A KEGG organism pathway
Organism: Halomonas sp. BDJS001 (Prokaryotes > Bacteria > other Gammaproteobacteria > Halomonas)
Derived from the reference map by orthology, which does not show that the pathway is active here.

Reaction sequence 1
1) alpha-D-Glucose => alpha-D-Glucose 6-phosphate. ATP + alpha-D-Glucose <=> ADP + alpha-D-Glucose 6-phosphate (R01786, EC 2.7.1.2). Catalysed by glucokinase: glk (OM794_13070).
2) alpha-D-Glucose 6-phosphate <=> D-Fructose 6-phosphate (R13199, EC 5.3.1.9). Catalysed by glucose-6-phosphate isomerase: pgi (OM794_07860), pgi (OM794_13265).
3) D-Fructose 6-phosphate => D-Fructose 1,6-bisphosphate. ATP + D-Fructose 6-phosphate <=> ADP + D-Fructose 1,6-bisphosphate (R00756, EC 2.7.1.11). Catalysed by ATP-dependent phosphofructokinase / diphosphate-dependent phosphofructokinase: OM794_09665.
4) D-Fructose 1,6-bisphosphate <=> Glycerone phosphate + D-Glyceraldehyde 3-phosphate (R01068, EC 4.1.2.13). Catalysed by fructose-bisphosphate aldolase, class II: fba (OM794_02115); fructose-bisphosphate aldolase, class I: OM794_19135.
5) Glycerone phosphate <=> D-Glyceraldehyde 3-phosphate. D-Glyceraldehyde 3-phosphate <=> Glycerone phosphate (R01015, EC 5.3.1.1). Catalysed by triosephosphate isomerase (TIM): tpiA (OM794_01900).
6) D-Glyceraldehyde 3-phosphate <=> 3-Phospho-D-glyceroyl phosphate. D-Glyceraldehyde 3-phosphate + Orthophosphate + NAD+ <=> 3-Phospho-D-glyceroyl phosphate + NADH + H+ (R01061, EC 1.2.1.12). Catalysed by glyceraldehyde 3-phosphate dehydrogenase (phosphorylating): OM794_12430, gap (OM794_13230).
7) 3-Phospho-D-glyceroyl phosphate <=> 3-Phospho-D-glycerate. ATP + 3-Phospho-D-glycerate <=> ADP + 3-Phospho-D-glyceroyl phosphate (R01512, EC 2.7.2.3). Catalysed by phosphoglycerate kinase: OM794_02120.
8) 3-Phospho-D-glycerate <=> 2-Phospho-D-glycerate. 2-Phospho-D-glycerate <=> 3-Phospho-D-glycerate (R01518, EC 5.4.2.11, 5.4.2.12). Catalysed by 2,3-bisphosphoglycerate-dependent phosphoglycerate mutase: OM794_07475; 2,3-bisphosphoglycerate-independent phosphoglycerate mutase: gpmI (OM794_00160).
9) 2-Phospho-D-glycerate <=> Phosphoenolpyruvate. 2-Phospho-D-glycerate <=> Phosphoenolpyruvate + H2O (R00658, EC 4.2.1.11). Catalysed by enolase 1/2/3: eno (OM794_03700).
10) Phosphoenolpyruvate => Pyruvate. ATP + Pyruvate <=> ADP + Phosphoenolpyruvate (R00200, EC 2.7.1.40). Catalysed by pyruvate kinase: pyk (OM794_13235), pyk (OM794_16830).

Reaction sequence 2
1) Pyruvate + Thiamin diphosphate => 2-(alpha-Hydroxyethyl)thiamine diphosphate. Pyruvate + Thiamin diphosphate <=> 2-(alpha-Hydroxyethyl)thiamine diphosphate + CO2 (R00014, EC 1.2.4.1). Catalysed by pyruvate dehydrogenase E1 component: aceE (OM794_17240).
2) 2-(alpha-Hydroxyethyl)thiamine diphosphate + Enzyme N6-(lipoyl)lysine <=> [Dihydrolipoyllysine-residue acetyltransferase] S-acetyldihydrolipoyllysine + Thiamin diphosphate (R03270, EC 1.2.4.1). Catalysed by pyruvate dehydrogenase E1 component: aceE.
3) [Dihydrolipoyllysine-residue acetyltransferase] S-acetyldihydrolipoyllysine <=> Acetyl-CoA + Enzyme N6-(dihydrolipoyl)lysine. Acetyl-CoA + Enzyme N6-(dihydrolipoyl)lysine <=> CoA + [Dihydrolipoyllysine-residue acetyltransferase] S-acetyldihydrolipoyllysine (R02569, EC 2.3.1.12). Catalysed by pyruvate dehydrogenase E2 component (dihydrolipoyllysine-residue acetyltransferase): aceF (OM794_17235).
- Alternative to steps 1-3: Pyruvate => Acetyl-CoA. Pyruvate + CoA + NAD+ <=> Acetyl-CoA + CO2 + NADH + H+ (R00209, EC 1.2.1.104). Catalysed by pyruvate dehydrogenase E1 component: aceE; dihydrolipoyl dehydrogenase: lpdA (OM794_06060); pyruvate dehydrogenase E2 component (dihydrolipoyllysine-residue acetyltransferase): aceF.
4) Enzyme N6-(dihydrolipoyl)lysine <=> Enzyme N6-(lipoyl)lysine. Enzyme N6-(dihydrolipoyl)lysine + NAD+ <=> Enzyme N6-(lipoyl)lysine + NADH + H+ (R07618, EC 1.8.1.4). Catalysed by dihydrolipoyl dehydrogenase: lpdA.

Further reactions
- Oxaloacetate => Phosphoenolpyruvate. ATP + Oxaloacetate <=> ADP + Phosphoenolpyruvate + CO2 (R00341, EC 4.1.1.49). Catalysed by phosphoenolpyruvate carboxykinase (ATP): OM794_06860.
- alpha-D-Glucose <=> beta-D-Glucose (R01602, EC 5.1.3.3). Catalysed by aldose 1-epimerase: OM794_18370.
- beta-D-Glucose => beta-D-Glucose 6-phosphate. ATP + beta-D-Glucose <=> ADP + beta-D-Glucose 6-phosphate (R01600, EC 2.7.1.2). Catalysed by glucokinase: glk.
- alpha-D-Glucose 6-phosphate <=> beta-D-Glucose 6-phosphate (R02739, EC 5.1.3.15, 5.3.1.9). Catalysed by glucose-6-phosphate 1-epimerase: OM794_06170; glucose-6-phosphate isomerase: pgi.
- alpha-D-Glucose 6-phosphate <=> beta-D-Fructose 6-phosphate (R02740, EC 5.3.1.9). Catalysed by glucose-6-phosphate isomerase: pgi.
- D-Fructose 6-phosphate <=> D-Fructose 1,6-bisphosphate. Diphosphate + D-Fructose 6-phosphate <=> Orthophosphate + D-Fructose 1,6-bisphosphate (R00764, EC 2.7.1.90). Catalysed by ATP-dependent phosphofructokinase / diphosphate-dependent phosphofructokinase: OM794_09665.
- Pyruvate <=> Phosphoenolpyruvate. ATP + Pyruvate + H2O <=> AMP + Phosphoenolpyruvate + Orthophosphate (R00199, EC 2.7.9.2). Catalysed by pyruvate, water dikinase: ppsA (OM794_11940).
- Acetate => Acetyl-CoA. ATP + Acetate + CoA <=> AMP + Diphosphate + Acetyl-CoA (R00235, EC 6.2.1.1). Catalysed by acetyl-CoA synthetase: OM794_13630, acs (OM794_17200).
- Acetaldehyde <=> Acetate. Acetaldehyde + NAD+ + H2O <=> Acetate + NADH + H+ (R00710, EC 1.2.1.3). Catalysed by aldehyde dehydrogenase (NAD+): OM794_09650, OM794_19700, OM794_22740.
- Ethanol <=> Acetaldehyde. Ethanol + NAD+ <=> Acetaldehyde + NADH + H+ (R00754, EC 1.1.1.1). Catalysed by alcohol dehydrogenase: OM794_22840; S-(hydroxymethyl)glutathione dehydrogenase / alcohol dehydrogenase: OM794_16060.
- D-Glucose 1-phosphate <=> alpha-D-Glucose 6-phosphate (R00959, EC 5.4.2.2). Catalysed by phosphoglucomutase: pgm (OM794_07255); phosphomannomutase / phosphoglucomutase: OM794_02585.

Name of this pathway: Glycolysis / Gluconeogenesis - Halomonas sp. BDJS001
KEGG pathway habd00010
Class: Metabolism > Carbohydrate metabolism

Modules complete in this genome
- Glycolysis, core module involving three-carbon compounds (M00002)
- Glycolysis (Embden-Meyerhof pathway), glucose => pyruvate (M00001)
- Pyruvate oxidation, pyruvate => acetyl-CoA (M00307)
